# Cardiolipin Biosynthesis CL(i-12:0/18:2(9Z,11Z)/a-21:0/i-15:0)[rac] (PW568287)

Organism: Bos taurus
Category: Metabolic
Propagated by homology from PW359375

## Summary
Cardiolipin (CL) is an important component of the inner mitochondrial membrane where it constitutes about 20% of the total lipid composition. It is essential for the optimal function of numerous enzymes that are involved in mitochondrial energy metabolism (Wikipedia). Cardiolipin biosynthesis occurs mainly in the mitochondria, but there also exists an alternative synthesis route for CDP-diacylglycerol that takes place in the endoplasmic reticulum. This second route may supplement this pathway. All membrane-localized enzymes are coloured dark green in the image. First, dihydroxyacetone phosphate (or glycerone phosphate) from glycolysis is used by the cytosolic enzyme glycerol-3-phosphate dehydrogenase [NAD(+)] to synthesize sn-glycerol 3-phosphate. Second, the mitochondrial outer membrane enzyme glycerol-3-phosphate acyltransferase esterifies an acyl-group to the sn-1 position of sn-glycerol 3-phosphate to form 1-acyl-sn-glycerol 3-phosphate (lysophosphatidic acid or LPA). Third, the enzyme 1-acyl-sn-glycerol-3-phosphate acyltransferase converts LPA into phosphatidic acid (PA or 1,2-diacyl-sn-glycerol 3-phosphate) by esterifying an acyl-group to the sn-2 position of the glycerol backbone. PA is then transferred to the inner mitochondrial membrane to continue cardiolipin synthesis. Fourth, magnesium-dependent phosphatidate cytidylyltransferase catalyzes the conversion of PA into CDP-diacylglycerol. Fifth, CDP-diacylglycerol--glycerol-3-phosphate 3-phosphatidyltransferase synthesizes phosphatidylglycerophosphate (PGP). Sixth, phosphatidylglycerophosphatase and protein-tyrosine phosphatase dephosphorylates PGP to form phosphatidylglycerol (PG). Last, cardiolipin synthase catalyzes the synthesis of cardiolipin by transferring a phosphatidyl group from a second CDP-diacylglycerol to PG. It requires a divalent metal cation cofactor.

## Proteins
Glycerol-3-phosphate dehydrogenase [NAD(+)], cytoplasmic (GPD1, Q5EA88); Glycerol-3-phosphate dehydrogenase [NAD(+)], cytoplasmic (GPD1, Q2HJE6); Phosphatidate cytidylyltransferase 2 (CDS2, A0JNC1); CDP-diacylglycerol--glycerol-3-phosphate 3-phosphatidyltransferase, mitochondrial (PGS1, Q2KJ28); Glycerol-3-phosphate acyltransferase; 1-Acyl-sn-glycerol-3-phosphate acyltransferase epsilon; Phosphatidylglycerophosphatase and protein-tyrosine phosphatase 1; Cardiolipin synthase

## Genes in the diagram
GPAM, AGPAT4, PTPMT1, CRLS1

## Metabolites
(9Z,11Z)-Octadecadienoyl-CoA; CDP-DG(a-21:0/i-15:0); CDP-DG(i-12:0/18:2(9Z,11Z)); Coenzyme A; Cytidine monophosphate; Cytidine triphosphate; Dihydroxyacetone phosphate; Glycerol 3-phosphate; Hydrogen Ion; Isododecanoyl-CoA; LysoPA(i-12:0/0:0); NAD; NADH; PA(i-12:0/18:2(9Z,11Z)); PG(16:0/16:0); PGP(i-12:0/18:2(9Z,11Z)); Phosphate; Pyrophosphate; Water

## Reactions among these elements
1. Dihydroxyacetone phosphate + NADH => Glycerol 3-phosphate + NAD; catalysed by Glycerol-3-phosphate dehydrogenase [NAD(+)], cytoplasmic (GPD1)
2. Isododecanoyl-CoA + Glycerol 3-phosphate => Coenzyme A + LysoPA(i-12:0/0:0); catalysed by Glycerol-3-phosphate acyltransferase
3. LysoPA(i-12:0/0:0) + (9Z,11Z)-Octadecadienoyl-CoA => PA(i-12:0/18:2(9Z,11Z)) + Coenzyme A; catalysed by 1-Acyl-sn-glycerol-3-phosphate acyltransferase epsilon
4. Cytidine triphosphate + PA(i-12:0/18:2(9Z,11Z)) => Pyrophosphate + CDP-DG(i-12:0/18:2(9Z,11Z)); catalysed by Phosphatidate cytidylyltransferase 2
5. CDP-DG(i-12:0/18:2(9Z,11Z)) + Glycerol 3-phosphate => PGP(i-12:0/18:2(9Z,11Z)) + Cytidine monophosphate; catalysed by CDP-diacylglycerol--glycerol-3-phosphate 3-phosphatidyltransferase, mitochondrial